Cardiolipin Biosynthesis CL(11:0/i-12:0/19:0/25:0) (SMP0186798)

Organism: Homo sapiens
Category: Metabolite Pathway / Metabolic

Reactions among these elements:
1. Dihydroxyacetone phosphate + NADH => Glycerol 3-phosphate + NAD; enzyme: Glycerol-3-phosphate dehydrogenase [NAD(+)], cytoplasmic (GPD1)

Proteins:
Glycerol-3-phosphate dehydrogenase [NAD(+)], cytoplasmic (GPD1, P21695); 1-Acyl-sn-glycerol-3-phosphate acyltransferase epsilon (AGPAT5, Q9NUQ2); Phosphatidate cytidylyltransferase 2 (CDS2, O95674); CDP-diacylglycerol--glycerol-3-phosphate 3-phosphatidyltransferase, mitochondrial (PGS1, Q32NB8); Phosphatidylglycerophosphatase and protein-tyrosine phosphatase 1 (PTPMT1, Q8WUK0); Glycerol-3-phosphate acyltransferase

Genes in the diagram:
GPAM

Metabolites:
Coenzyme A; Cytidine monophosphate; Cytidine triphosphate; Dihydroxyacetone phosphate; Glycerol 3-phosphate; Hydrogen Ion; Isododecanoyl-CoA; NAD; NADH; PG(16:0/16:0); Phosphate; Pyrophosphate; Undecanoyl-CoA; Water

Description:
Cardiolipin (CL) is an important component of the inner mitochondrial membrane where it constitutes about 20% of the total lipid composition. It is essential for the optimal function of numerous enzymes that are involved in mitochondrial energy metabolism (Wikipedia). Cardiolipin biosynthesis occurs mainly in the mitochondria, but there also exists an alternative synthesis route for CDP-diacylglycerol that takes place in the endoplasmic reticulum. This second route may supplement this pathway. All membrane-localized enzymes are coloured dark green in the image. First, dihydroxyacetone phosphate (or glycerone phosphate) from glycolysis is used by the cytosolic enzyme glycerol-3-phosphate dehydrogenase [NAD(+)] to synthesize sn-glycerol 3-phosphate. Second, the mitochondrial outer membrane enzyme glycerol-3-phosphate acyltransferase esterifies an acyl-group to the sn-1 position of sn-glycerol 3-phosphate to form 1-acyl-sn-glycerol 3-phosphate (lysophosphatidic acid or LPA). Third, the enzyme 1-acyl-sn-glycerol-3-phosphate acyltransferase converts LPA into phosphatidic acid (PA or 1,2-diacyl-sn-glycerol 3-phosphate) by esterifying an acyl-group to the sn-2 position of the glycerol backbone. PA is then transferred to the inner mitochondrial membrane to continue cardiolipin synthesis. Fourth, magnesium-dependent phosphatidate cytidylyltransferase catalyzes the conversion of PA into CDP-diacylglycerol. Fifth, CDP-diacylglycerol--glycerol-3-phosphate 3-phosphatidyltransferase synthesizes phosphatidylglycerophosphate (PGP). Sixth, phosphatidylglycerophosphatase and protein-tyrosine phosphatase dephosphorylates PGP to form phosphatidylglycerol (PG). Last, cardiolipin synthase catalyzes the synthesis of cardiolipin by transferring a phosphatidyl group from a second CDP-diacylglycerol to PG. It requires a divalent metal cation cofactor.

References:
PMID 16678169, PMID 21173190, PMID 22409430, PMID 16460752, PMID 24549054, PMID 7772607, PMID 14702039, PMID 17974005